TCA cycle variation IV in an organism or community that the file does not name
Subsystem of PlantCoreMetabolism v1.3.0 (ljs1002/Cannell-et-al-Marchantia-carbon-conversion-efficiency), a genome-scale metabolic model of an organism or community that the file does not name. It holds 23 reactions.

1. FUMHYDR-RXN:Fumarate hydratase, EC 4.2.1.2
   H2O + Fumarate ⇌ L-Malate  (cytoplasm)

2. MALATE-DEH-RXN:Malate dehydrogenase, EC 1.1.1.37
   L-Malate + NAD ⇌ NADH + OXALACETIC_ACID + H+  (cytoplasm)

3. ASPAMINOTRANS-RXN:Aspartate aminotransferase, EC 2.6.1.1
   2-KETOGLUTARATE + L-ASPARTATE ⇌ L-Glutamate + OXALACETIC_ACID  (cytoplasm)

4. ACONITATEDEHYDR-RXN:Aconitate hydratase, EC 4.2.1.3
   Citrate ⇌ CIS-ACONITATE + H2O  (cytoplasm)

5. ACONITATEHYDR-RXN:NIL, EC 4.2.1.3
   CIS-ACONITATE + H2O ⇌ THREO-DS-ISO-CITRATE  (cytoplasm)

6. ISOCITDEH-RXN:Isocitrate dehydrogenase (NADP+), EC 1.1.1.42
   NADP + THREO-DS-ISO-CITRATE ⇌ CARBON-DIOXIDE + 2-KETOGLUTARATE + NADPH  (cytoplasm)

7. SUCCCOASYN-RXN:Succinate--CoA ligase (ADP-forming), EC 6.2.1.5
   0.2 aADP + Pi + SUC-COA + 0.8 ADP → 0.1 H+ + Succinate + 0.9 ATP + CO-A + 0.1 aATP  (mitochondrion)

8. SUCCINATE-DEHYDROGENASE-UBIQUINONE-RXN:Succinate dehydrogenase (ubiquinone), EC 1.3.5.1
   UBIQUINONE [mitochondrion innermembrane interacting with cristal space] + Succinate [mitochondrion] → Fumarate [mitochondrion] + UBIQUINOL [mitochondrion innermembrane interacting with cristal space]

9. FUMHYDR-RXN:Fumarate hydratase, EC 4.2.1.2
   H2O + Fumarate ⇌ L-Malate  (mitochondrion)

10. MALATE-DEH-RXN:Malate dehydrogenase, EC 1.1.1.37
   L-Malate + NAD ⇌ NADH + OXALACETIC_ACID + H+  (mitochondrion)

11. ASPAMINOTRANS-RXN:Aspartate aminotransferase, EC 2.6.1.1
   2-KETOGLUTARATE + L-ASPARTATE ⇌ OXALACETIC_ACID + L-Glutamate  (mitochondrion)

12. CITSYN-RXN:Citrate (si)-synthase, EC 2.3.3.1
   H2O + OXALACETIC_ACID + ACETYL-COA → CO-A + Citrate + H+  (mitochondrion)

13. ACONITATEDEHYDR-RXN:Aconitate hydratase, EC 4.2.1.3
   Citrate ⇌ H2O + CIS-ACONITATE  (mitochondrion)

14. ACONITATEHYDR-RXN:NIL, EC 4.2.1.3
   H2O + CIS-ACONITATE ⇌ THREO-DS-ISO-CITRATE  (mitochondrion)

15. ISOCITDEH-RXN:Isocitrate dehydrogenase (NADP+), EC 1.1.1.42
   NADP + THREO-DS-ISO-CITRATE ⇌ CARBON-DIOXIDE + NADPH + 2-KETOGLUTARATE  (mitochondrion)

16. SUCCINATE-DEHYDROGENASE-UBIQUINONE-RXN:Succinate dehydrogenase (ubiquinone), EC 1.3.5.1
   Succinate [mitochondrion] + UBIQUINONE [mitochondrion innermembrane interacting with inter membrane space] → UBIQUINOL [mitochondrion innermembrane interacting with inter membrane space] + Fumarate [mitochondrion]

17. ISOCITDEH-RXN:Isocitrate dehydrogenase (NADP+), EC 1.1.1.42
   THREO-DS-ISO-CITRATE + NADP ⇌ CARBON-DIOXIDE + NADPH + 2-KETOGLUTARATE  (peroxisome)

18. ASPAMINOTRANS-RXN:Aspartate aminotransferase, EC 2.6.1.1
   L-ASPARTATE + 2-KETOGLUTARATE ⇌ OXALACETIC_ACID + L-Glutamate  (peroxisome)

19. MALATE-DEH-RXN:Malate dehydrogenase, EC 1.1.1.37
   L-Malate + NAD ⇌ H+ + NADH + OXALACETIC_ACID  (peroxisome)

20. CITSYN-RXN:Citrate (si)-synthase, EC 2.3.3.1
   OXALACETIC_ACID + H2O + ACETYL-COA → Citrate + CO-A + H+  (peroxisome)

21. ASPAMINOTRANS-RXN:Aspartate aminotransferase, EC 2.6.1.1
   L-ASPARTATE + 2-KETOGLUTARATE ⇌ OXALACETIC_ACID + L-Glutamate  (plastid)

22. MALATE-DEH-RXN:Malate dehydrogenase, EC 1.1.1.37
   L-Malate + NAD ⇌ H+ + OXALACETIC_ACID + NADH  (plastid)

23. PEPCARBOX-RXN:Phosphoenolpyruvate carboxylase, EC 4.1.1.31
   PHOSPHO-ENOL-PYRUVATE + 0.3 H+ + H2CO3 → 0.7 Pi + 0.3 aPi + OXALACETIC_ACID  (cytoplasm)